Gut microbiome atlas model msp_0458: genome-scale metabolic model of Catenibacterium mitsuokai (metagenomic species pangenome msp_0458)
An automatically built model of a metagenomic species pangenome from the Human Gut Microbiome Atlas. It has no gene rules.

The model has 1580 reactions, 1548 metabolites and 0 genes. Metabolites by compartment: cytosol 1398, boundary 149, extracellularC 1.
The model file names no subsystems; reactions are grouped by the subsystem or pathway that their identifiers have in BiGG, VMH, KEGG or MetaCyc, so a group may be only a fragment of its pathway.

Subsystems (reactions, genes):
- Reactions with no subsystem: 483, 0
- Transport: 160, 0
- Exchange and demand reactions: 140, 0
- Purine metabolism: 54, 0
- Fatty acid biosynthesis: 43, 0
- Pyrimidine metabolism: 39, 0
- Cysteine and methionine metabolism: 29, 0
- Galactose metabolism: 24, 0
- Glycolysis / Gluconeogenesis: 22, 0
- Arginine and proline metabolism: 20, 0
- Glycine, serine and threonine metabolism: 19, 0
- Metabolism of xenobiotics by cytochrome P450: 19, 0
- Starch and sucrose metabolism: 18, 0
- Nicotinate and nicotinamide metabolism: 17, 0
- Aminoacyl-tRNA biosynthesis: 17, 0
- One carbon pool by folate: 16, 0
- Terpenoid backbone biosynthesis: 16, 0
- Lysine biosynthesis: 15, 0
- Pentose phosphate pathway: 15, 0
- Amino sugar and nucleotide sugar metabolism: 14, 0
- Alanine, aspartate and glutamate metabolism: 14, 0
- Pantothenate and CoA biosynthesis: 13, 0
- Phenylalanine, tyrosine and tryptophan biosynthesis: 13, 0
- Glycerophospholipid metabolism: 13, 0
- Glycerolipid metabolism: 13, 0
- Peptidoglycan biosynthesis: 13, 0
- Porphyrin and chlorophyll metabolism: 12, 0
- Glyoxylate and dicarboxylate metabolism: 12, 0
- Valine, leucine and isoleucine biosynthesis: 12, 0
- Histidine metabolism: 11, 0
- Pyruvate metabolism: 10, 0
- Thiamine metabolism: 10, 0
- Drug metabolism - other enzymes: 10, 0
- Citrate cycle (TCA cycle): 9, 0
- Fatty Acid Degradation: 9, 0
- Primary bile acid biosynthesis: 9, 0
- Phenylalanine metabolism: 8, 0
- Vitamin B6 metabolism: 7, 0
- Pentose and glucuronate interconversions: 7, 0
- Fructose and mannose metabolism: 7, 0
- Propanoate metabolism: 7, 0
- Benzoate degradation: 6, 0
- Methane metabolism: 6, 0
- Ubiquinone and other terpenoid-quinone biosynthesis: 6, 0
- Biosynthesis of unsaturated fatty acids: 6, 0
- Streptomycin biosynthesis: 5, 0
- Valine, leucine and isoleucine degradation: 5, 0
- Butanoate metabolism: 5, 0
- Chloroalkane and chloroalkene degradation: 5, 0
- Riboflavin metabolism: 4, 0
- Glutathione metabolism: 4, 0
- beta-Alanine metabolism: 4, 0
- Tryptophan metabolism: 4, 0
- Folate biosynthesis: 4, 0
- Lipopolysaccharide biosynthesis: 4, 0
- Sphingolipid metabolism: 4, 0
- Selenocompound metabolism: 4, 0
- Steroid hormone biosynthesis: 4, 0
- Nitrogen metabolism: 3, 0
- Taurine and hypotaurine metabolism: 3, 0
- D-Glutamine and D-glutamate metabolism: 3, 0
- Synthesis and degradation of ketone bodies: 3, 0
- Lysine degradation: 3, 0
- Sulfur metabolism: 3, 0
- Carbon fixation in photosynthetic organisms: 3, 0
- Inositol phosphate metabolism: 3, 0
- alpha-Linolenic acid metabolism: 3, 0
- Nitrotoluene degradation: 3, 0
- D-Alanine metabolism: 2, 0
- Phosphonate and phosphinate metabolism: 2, 0
- Biotin metabolism: 2, 0
- Fatty acid elongation: 2, 0
- L-idonate degradation: 2, 0
- Cyanoamino acid metabolism: 2, 0
- Tyrosine metabolism: 2, 0
- Ascorbate and aldarate metabolism: 2, 0
- Aminobenzoate degradation: 2, 0
- Penicillin and cephalosporin biosynthesis: 2, 0
- Phenylpropanoid biosynthesis: 2, 0
- Butirosin and neomycin biosynthesis: 2, 0
- Biosynthesis of ansamycins: 2, 0
- Naphthalene degradation: 2, 0
- Ether lipid metabolism: 2, 0
- (aminomethyl)phosphonate degradation: 1, 0
- pyruvate fermentation to acetate and lactate I: 1, 0
- glucose and glucose-1-phosphate degradation: 1, 0
- S-methyl-5-thio-alpha-D-ribose 1-phosphate degradation II: 1, 0
- succinoglycan biosynthesis: 1, 0
- sedoheptulose bisphosphate bypass: 1, 0
- L-lysine biosynthesis I: 1, 0
- methylglyoxal degradation VI: 1, 0
- L-asparagine degradation III (mammalian): 1, 0
- superpathway of seleno-compound metabolism: 1, 0
- D-Arginine and D-ornithine metabolism: 1, 0
- lactose degradation II: 1, 0
- Chlorocyclohexane and chlorobenzene degradation: 1, 0
- poly(ribitol phosphate) wall teichoic acid biosynthesis I (B. subtilis): 1, 0
- acetyl-CoA fermentation to butanoate II: 1, 0
- Limonene and pinene degradation: 1, 0
- Bisphenol degradation: 1, 0
- kojibiose degradation: 1, 0
- oxalate degradation II: 1, 0
- N-Glycan biosynthesis: 1, 0
- S-adenosyl-L-methionine cycle I: 1, 0
- Glycosphingolipid biosynthesis - ganglio series: 1, 0
- UREA CYCLE: 1, 0
- vancomycin resistance I: 1, 0
- polymyxin resistance: 1, 0
- enterobacterial common antigen biosynthesis: 1, 0
- superpathway of cytosolic glycolysis (plants), pyruvate dehydrogenase and TCA cycle: 1, 0
- superpathway of fatty acid biosynthesis II (plant): 1, 0
- palmitate biosynthesis I (animals and fungi): 1, 0
- superpathway of branched chain amino acid biosynthesis: 1, 0
- spermine and spermidine degradation I: 1, 0
- superpathway of phospholipid biosynthesis I (bacteria): 1, 0
- Flavone and flavonol biosynthesis: 1, 0
- 1,5-anhydrofructose degradation: 1, 0
- Drug metabolism - cytochrome P450: 1, 0
- Retinol metabolism: 1, 0
- Fluorobenzoate degradation: 1, 0
- sulfide oxidation III (persulfide dioxygenase): 1, 0
- ketogluconate metabolism: 1, 0
- ATP biosynthesis: 1, 0
- L-leucine degradation I: 1, 0

Biomass reaction Biomass_Bacteria: 54.613 H2O + 59.98 ATP + 0.001787 NAD + 4.5e-05 NADH + 0.000335 NADPH + 0.000112 NADP + 0.000168 CoA + 0.01128 NH3 + 0.000223 FAD + 0.000223 Pyridoxal phosphate + 0.000223 S-Adenosyl-L-methionine + 0.000279 Acetyl-CoA + 0.2557 L-Glutamate + 0.000223 Heme + 0.003008 Mn2+ + 0.5953 Glycine + 0.003008 Zn2+ + 0.4991 L-Alanine + 0.2091 GTP + 0.3334 L-Lysine + 0.2342 L-Aspartate + 0.000223 GSH + 0.00376 Sulfate + 0.2874 L-Arginine + 0.1298 CTP + 0.2557 L-Glutamine + 0.2097 L-Serine + 0.000223 TPP + 0.003008 Cu2+ + 0.1493 L-Methionine + 0.1401 UTP + 0.004512 Ca2+ + 0.05523 L-Tryptophan + 0.18 L-Phenylalanine + 0.134 L-Tyrosine + 3.1e-05 Malonyl-CoA + 9.8e-05 Succinyl-CoA + 0.08899 L-Cysteine + 0.000223 Tetrahydrofolate + 0.004512 Cl- + 0.4378 L-Leucine + 0.02481 dATP + 0.03327 Putrescine + 0.0921 L-Histidine + 0.000223 5-10-Methylenetetrahydrofolate + 0.2148 L-Proline + 0.2342 L-Asparagine + 0.003008 Co2+ + 0.4119 L-Valine + 0.2465 L-Threonine + 0.000223 10-Formyltetrahydrofolate + 0.000223 Chorismate + 0.000223 Riboflavin + 0.02561 dGTP + 0.007519 Mg + 0.006744 Spermidine + 0.2823 L-Isoleucine + 0.000223 5-Methyltetrahydrofolate + 0.02561 dCTP + 0.02481 TTP + 0.000223 Siroheme + 5.5e-05 Bactoprenyl diphosphate + 0.006767 Fe2+ + 0.006767 fe3 + 0.001345 two linked disacharide tripeptide murein units (uncrosslinked, middle of chain) + 0.000605 two disacharide linked murein units, tripeptide crosslinked tetrapeptide (A2pm->D-ala) (middle of chain) + 0.005381 two linked disacharide tetrapeptide murein units (uncrosslinked, middle of chain) + 0.005448 two disacharide linked murein units, tetrapeptide corsslinked tetrapeptide (A2pm->D-ala) (middle of chain) + 0.000673 three disacharide linked murein units (tetrapeptide crosslinked tetrapeptide (A2pm->D-ala) & tetrapeptide corsslinked tetrapeptide (A2pm->D-ala)) (middle of chain) => 59.81 ADP + 58.8062 Phosphate + 0.7498 PPi + 59.81 H+ + Biomass